One subsystem of 1496.3125.PATRIC.KEGGprot.bhi (csbl/cdifficile_diet_interactions), a genome-scale metabolic model of an organism or community that the file does not name: 15 reactions and 17 genes.
The model file names no subsystems; reactions are grouped by the subsystem or pathway that their identifiers have in BiGG, VMH, KEGG or MetaCyc, so a group may be only a fragment of its pathway.
Identifiers like cdf:CD630_10490 are KEGG genes, often of other species, which seem to stand in for this genome's matching genes.

1. Rxnbwi-19.X, EC 2.7.1.23
   ATP + NAD ⇌ NADP + ADP + H+  (cytosol)
   Genes: cdf:CD630_10490

2. Nad(+) Synthetase, EC 6.3.1.5, 6.3.5.1
   Deamido-NAD + ATP + NH3 → NAD + PPi + AMP + 2 H+  (cytosol)
   Genes: cdc:CD196_0744

3. L-Aspartate Oxidase, EC 1.4.3.16
   O2 + L-Aspartate → Iminoaspartate + H2O2  (cytosol)
   Genes: cdf:CD630_23710

4. Quinolinate Synthase, EC 2.5.1.72
   Glycerone-phosphate + Iminoaspartate → 2 H2O + Phosphate + H+ + Quinolinate  (cytosol)
   Genes: cdf:CD630_23720

5. Nicotinamide ribonucleotide phosphohydrolase, EC 3.1.3.5
   Nicotinamide ribonucleotide + H2O ⇌ N-Ribosylnicotinamide + Phosphate  (cytosol)
   Genes: caqu:CAQU_08040 or tco:Theco_1499 or cdc:CD196_2377 or panc:E2636_11675

6. ATP:N-ribosylnicotinamide 5'-phosphotransferase, EC 2.7.1.22
   ATP + N-Ribosylnicotinamide ⇌ ADP + H+ + Nicotinamide ribonucleotide  (cytosol)
   Genes: smf:Smon_0517

7. Nicotinamide-D-ribonucleotide amidohydrolase, EC 3.5.1.42
   H2O + Nicotinamide ribonucleotide ⇌ NH3 + Nicotinate ribonucleotide  (cytosol)
   Genes: cdf:CD630_14090

8. Nicotinate D-ribonucleotide phosphohydrolase, EC 3.1.3.5
   Nicotinate ribonucleotide + H2O → Nicotinate D-ribonucleoside + Phosphate  (cytosol)
   Genes: caqu:CAQU_08040 or tco:Theco_1499 or cdc:CD196_2377 or panc:E2636_11675

9. Nicotinate D-ribonucleoside:orthophosphate ribosyltransferase, EC 2.4.2.1
   Nicotinate D-ribonucleoside + Phosphate ⇌ H+ + Niacin + Ribose 1-phosphate  (cytosol)
   Genes: cdc:CD196_1084 or ols:Olsu_1422

10. Nicotinate Phosphoribosyltransferase, EC 2.4.2.11
   PPi + Nicotinate ribonucleotide ⇌ Niacin + PRPP  (cytosol)
   Genes: cdf:CD630_35430 or aaxa:NCTC10138_01451

11. nicotinate:NADP+ 6-oxidoreductase (hydroxylating), EC 1.17.1.5
   H2O + NADP + Niacin ⇌ 6-Hydroxynicotinate + NADPH + H+  (cytosol)
   Genes: dor:Desor_1381

12. Nicotinamidase, EC 3.5.1.19, 3.5.1.4
   H2O + Nicotinamide ⇌ NH3 + Niacin  (cytosol)
   Genes: fia:NA23_04480

13. N-Ribosylnicotinamide:orthophosphate ribosyltransferase, EC 2.4.2.1
   Phosphate + N-Ribosylnicotinamide ⇌ H+ + Nicotinamide + Ribose 1-phosphate  (cytosol)
   Genes: cdc:CD196_1084 or ols:Olsu_1422

14. ATP:nicotinamide-nucleotide adenylyltransferase, EC 2.7.7.1, 2.7.7.18
   ATP + Nicotinamide ribonucleotide ⇌ NAD + PPi  (cytosol)

15. N-ribosylnicotinamide ribohydrolase, EC 3.2.2.-, 3.2.2.1
   H2O + N-Ribosylnicotinamide → Nicotinamide + beta-D-Ribofuranose + H+  (cytosol)
   Genes: cdc:CD196_1605

Genes: caqu:CAQU_08040, tco:Theco_1499, cdc:CD196_2377, panc:E2636_11675, smf:Smon_0517, cdf:CD630_10490, cdc:CD196_0744, cdc:CD196_1605, cdf:CD630_14090, cdf:CD630_35430, aaxa:NCTC10138_01451, dor:Desor_1381, cdf:CD630_23710, cdc:CD196_1084, ols:Olsu_1422, cdf:CD630_23720, fia:NA23_04480

Subsystem: Nicotinate and nicotinamide metabolism